Metabolic pathways - Brassica oleracea (wild cabbage) (part 1 of 14)
KEGG pathway boe01100
Organism: Brassica oleracea (wild cabbage) (Eukaryotes > Plants > Eudicots > Mustard family)
Genes are placed on KEGG's reference pathway by orthology. The organism may not use every step.
Class: Pathway map

[Fatty acid biosynthesis, elongation (module M00083, complete in this genome)]
1) Acetyl-[acyl-carrier protein] + Malonyl-[acyl-carrier protein] <=> Acetoacetyl-[acp]. Acetyl-[acyl-carrier protein] + Malonyl-[acyl-carrier protein] <=> Acetoacetyl-[acp] + CO2 + Acyl-carrier protein (R04355, EC 2.3.1.179). Catalysed by 3-oxoacyl-[acyl-carrier-protein] synthase II: 106296581, 106300866, 106306710, 106318392, 106325611, 106331355, 106343629.
2) Acetoacetyl-[acp] <=> (3R)-3-Hydroxybutanoyl-[acyl-carrier protein]. (3R)-3-Hydroxybutanoyl-[acyl-carrier protein] + NADP+ <=> Acetoacetyl-[acp] + NADPH + H+ (R04533, EC 1.1.1.100). Catalysed by 3-oxoacyl-[acyl-carrier protein] reductase: 106292979, 106301735, 106315193, 106329167, 106335188, 106335272, 106339946, 106343818.
3) (3R)-3-Hydroxybutanoyl-[acyl-carrier protein] <=> But-2-enoyl-[acyl-carrier protein]. (3R)-3-Hydroxybutanoyl-[acyl-carrier protein] <=> But-2-enoyl-[acyl-carrier protein] + H2O (R04428, EC 4.2.1.59). Catalysed by 3-hydroxyacyl-[acyl-carrier-protein] dehydratase: 106325239, 106331395, 106342522.
4) But-2-enoyl-[acyl-carrier protein] <=> Butyryl-[acp]. Butyryl-[acp] + NAD+ <=> But-2-enoyl-[acyl-carrier protein] + NADH + H+ (R04429, EC 1.3.1.9). Catalysed by enoyl-[acyl-carrier protein] reductase I: 106301323, 106334402. Alternatively: Butyryl-[acp] + NADP+ <=> But-2-enoyl-[acyl-carrier protein] + NADPH + H+ (R04430, EC 1.3.1.10, 1.3.1.-). Catalysed by enoyl-[acyl-carrier protein] reductase I: 106301323, 106334402; mitochondrial enoyl-[acyl-carrier protein] reductase / trans-2-enoyl-CoA reductase: 106341601.
5) Butyryl-[acp] + Malonyl-[acyl-carrier protein] <=> 3-Oxohexanoyl-[acp]. Butyryl-[acp] + Malonyl-[acyl-carrier protein] <=> 3-Oxohexanoyl-[acp] + CO2 + Acyl-carrier protein (R04952, EC 2.3.1.179). Catalysed by 3-oxoacyl-[acyl-carrier-protein] synthase II: 106296581, 106300866, 106306710, 106318392, 106325611, 106331355, 106343629.
6) 3-Oxohexanoyl-[acp] <=> (3R)-3-Hydroxyhexanoyl-[acyl-carrier protein]. (3R)-3-Hydroxyhexanoyl-[acyl-carrier protein] + NADP+ <=> 3-Oxohexanoyl-[acp] + NADPH + H+ (R04953, EC 1.1.1.100). Catalysed by 3-oxoacyl-[acyl-carrier protein] reductase: 106292979, 106301735, 106315193, 106329167, 106335188, 106335272, 106339946, 106343818.
7) (3R)-3-Hydroxyhexanoyl-[acyl-carrier protein] <=> trans-Hex-2-enoyl-[acp]. (3R)-3-Hydroxyhexanoyl-[acyl-carrier protein] <=> trans-Hex-2-enoyl-[acp] + H2O (R04954, EC 4.2.1.59). Catalysed by 3-hydroxyacyl-[acyl-carrier-protein] dehydratase: 106325239, 106331395, 106342522.
8) trans-Hex-2-enoyl-[acp] <=> Hexanoyl-[acp]. Hexanoyl-[acp] + NAD+ <=> trans-Hex-2-enoyl-[acp] + NADH + H+ (R04955, EC 1.3.1.9). Catalysed by enoyl-[acyl-carrier protein] reductase I: 106301323, 106334402. Alternatively: Hexanoyl-[acp] + NADP+ <=> trans-Hex-2-enoyl-[acp] + NADPH + H+ (R04956, EC 1.3.1.10, 1.3.1.-). Catalysed by enoyl-[acyl-carrier protein] reductase I: 106301323, 106334402; mitochondrial enoyl-[acyl-carrier protein] reductase / trans-2-enoyl-CoA reductase: 106341601.
9) Hexanoyl-[acp] + Malonyl-[acyl-carrier protein] <=> 3-Oxooctanoyl-[acp]. Hexanoyl-[acp] + Malonyl-[acyl-carrier protein] <=> 3-Oxooctanoyl-[acp] + CO2 + Acyl-carrier protein (R04957, EC 2.3.1.179). Catalysed by 3-oxoacyl-[acyl-carrier-protein] synthase II: 106296581, 106300866, 106306710, 106318392, 106325611, 106331355, 106343629.
10) 3-Oxooctanoyl-[acp] <=> (3R)-3-Hydroxyoctanoyl-[acyl-carrier protein]. (3R)-3-Hydroxyoctanoyl-[acyl-carrier protein] + NADP+ <=> 3-Oxooctanoyl-[acp] + NADPH + H+ (R04536, EC 1.1.1.100). Catalysed by 3-oxoacyl-[acyl-carrier protein] reductase: 106292979, 106301735, 106315193, 106329167, 106335188, 106335272, 106339946, 106343818.
11) (3R)-3-Hydroxyoctanoyl-[acyl-carrier protein] <=> trans-Oct-2-enoyl-[acp]. (3R)-3-Hydroxyoctanoyl-[acyl-carrier protein] <=> trans-Oct-2-enoyl-[acp] + H2O (R04537, EC 4.2.1.59). Catalysed by 3-hydroxyacyl-[acyl-carrier-protein] dehydratase: 106325239, 106331395, 106342522.
12) trans-Oct-2-enoyl-[acp] <=> Octanoyl-[acp]. Octanoyl-[acp] + NAD+ <=> trans-Oct-2-enoyl-[acp] + NADH + H+ (R04958, EC 1.3.1.9). Catalysed by enoyl-[acyl-carrier protein] reductase I: 106301323, 106334402. Alternatively: Octanoyl-[acp] + NADP+ <=> trans-Oct-2-enoyl-[acp] + NADPH + H+ (R04959, EC 1.3.1.10, 1.3.1.-). Catalysed by enoyl-[acyl-carrier protein] reductase I: 106301323, 106334402; mitochondrial enoyl-[acyl-carrier protein] reductase / trans-2-enoyl-CoA reductase: 106341601.
13) Octanoyl-[acp] + Malonyl-[acyl-carrier protein] <=> 3-Oxodecanoyl-[acp]. Octanoyl-[acp] + Malonyl-[acyl-carrier protein] <=> 3-Oxodecanoyl-[acp] + CO2 + Acyl-carrier protein (R04960, EC 2.3.1.179). Catalysed by 3-oxoacyl-[acyl-carrier-protein] synthase II: 106296581, 106300866, 106306710, 106318392, 106325611, 106331355, 106343629.
14) 3-Oxodecanoyl-[acp] <=> (3R)-3-Hydroxydecanoyl-[acyl-carrier protein]. (3R)-3-Hydroxydecanoyl-[acyl-carrier protein] + NADP+ <=> 3-Oxodecanoyl-[acp] + NADPH (R04534, EC 1.1.1.100). Catalysed by 3-oxoacyl-[acyl-carrier protein] reductase: 106292979, 106301735, 106315193, 106329167, 106335188, 106335272, 106339946, 106343818.
15) (3R)-3-Hydroxydecanoyl-[acyl-carrier protein] <=> trans-Dec-2-enoyl-[acp]. (3R)-3-Hydroxydecanoyl-[acyl-carrier protein] <=> trans-Dec-2-enoyl-[acp] + H2O (R04535, EC 4.2.1.59). Catalysed by 3-hydroxyacyl-[acyl-carrier-protein] dehydratase: 106325239, 106331395, 106342522.
16) trans-Dec-2-enoyl-[acp] <=> Decanoyl-[acp]. Decanoyl-[acp] + NAD+ <=> trans-Dec-2-enoyl-[acp] + NADH + H+ (R04961, EC 1.3.1.9). Catalysed by enoyl-[acyl-carrier protein] reductase I: 106301323, 106334402. Alternatively: Decanoyl-[acp] + NADP+ <=> trans-Dec-2-enoyl-[acp] + NADPH + H+ (R04962, EC 1.3.1.10, 1.3.1.-). Catalysed by enoyl-[acyl-carrier protein] reductase I: 106301323, 106334402; mitochondrial enoyl-[acyl-carrier protein] reductase / trans-2-enoyl-CoA reductase: 106341601.
17) Decanoyl-[acp] + Malonyl-[acyl-carrier protein] <=> 3-Oxododecanoyl-[acp]. Decanoyl-[acp] + Malonyl-[acyl-carrier protein] <=> 3-Oxododecanoyl-[acp] + CO2 + Acyl-carrier protein (R04963, EC 2.3.1.179). Catalysed by 3-oxoacyl-[acyl-carrier-protein] synthase II: 106296581, 106300866, 106306710, 106318392, 106325611, 106331355, 106343629.
18) 3-Oxododecanoyl-[acp] <=> (3R)-3-Hydroxydodecanoyl-[acyl-carrier protein]. (3R)-3-Hydroxydodecanoyl-[acyl-carrier protein] + NADP+ <=> 3-Oxododecanoyl-[acp] + NADPH + H+ (R04964, EC 1.1.1.100). Catalysed by 3-oxoacyl-[acyl-carrier protein] reductase: 106292979, 106301735, 106315193, 106329167, 106335188, 106335272, 106339946, 106343818.
19) (3R)-3-Hydroxydodecanoyl-[acyl-carrier protein] <=> trans-Dodec-2-enoyl-[acp]. (3R)-3-Hydroxydodecanoyl-[acyl-carrier protein] <=> trans-Dodec-2-enoyl-[acp] + H2O (R04965, EC 4.2.1.59). Catalysed by 3-hydroxyacyl-[acyl-carrier-protein] dehydratase: 106325239, 106331395, 106342522.
20) trans-Dodec-2-enoyl-[acp] <=> Dodecanoyl-[acyl-carrier protein]. Dodecanoyl-[acyl-carrier protein] + NAD+ <=> trans-Dodec-2-enoyl-[acp] + NADH + H+ (R04724, EC 1.3.1.9). Catalysed by enoyl-[acyl-carrier protein] reductase I: 106301323, 106334402. Alternatively: Dodecanoyl-[acyl-carrier protein] + NADP+ <=> trans-Dodec-2-enoyl-[acp] + NADPH + H+ (R04725, EC 1.3.1.10, 1.3.1.-). Catalysed by enoyl-[acyl-carrier protein] reductase I: 106301323, 106334402; mitochondrial enoyl-[acyl-carrier protein] reductase / trans-2-enoyl-CoA reductase: 106341601.
21) Dodecanoyl-[acyl-carrier protein] + Malonyl-[acyl-carrier protein] <=> 3-Oxotetradecanoyl-[acp]. Dodecanoyl-[acyl-carrier protein] + Malonyl-[acyl-carrier protein] <=> 3-Oxotetradecanoyl-[acp] + CO2 + Acyl-carrier protein (R04726, EC 2.3.1.179). Catalysed by 3-oxoacyl-[acyl-carrier-protein] synthase II: 106296581, 106300866, 106306710, 106318392, 106325611, 106331355, 106343629.
22) 3-Oxotetradecanoyl-[acp] <=> (3R)-3-Hydroxytetradecanoyl-[acyl-carrier protein]. (3R)-3-Hydroxytetradecanoyl-[acyl-carrier protein] + NADP+ <=> 3-Oxotetradecanoyl-[acp] + NADPH + H+ (R04566, EC 1.1.1.100). Catalysed by 3-oxoacyl-[acyl-carrier protein] reductase: 106292979, 106301735, 106315193, 106329167, 106335188, 106335272, 106339946, 106343818.
23) (3R)-3-Hydroxytetradecanoyl-[acyl-carrier protein] <=> trans-Tetradec-2-enoyl-[acp]. (3R)-3-Hydroxytetradecanoyl-[acyl-carrier protein] <=> trans-Tetradec-2-enoyl-[acp] + H2O (R04568, EC 4.2.1.59). Catalysed by 3-hydroxyacyl-[acyl-carrier-protein] dehydratase: 106325239, 106331395, 106342522.
24) trans-Tetradec-2-enoyl-[acp] <=> Tetradecanoyl-[acp]. Tetradecanoyl-[acp] + NAD+ <=> trans-Tetradec-2-enoyl-[acp] + NADH + H+ (R04966, EC 1.3.1.9). Catalysed by enoyl-[acyl-carrier protein] reductase I: 106301323, 106334402. Alternatively: Tetradecanoyl-[acp] + NADP+ <=> trans-Tetradec-2-enoyl-[acp] + NADPH + H+ (R04967, EC 1.3.1.10, 1.3.1.-). Catalysed by enoyl-[acyl-carrier protein] reductase I: 106301323, 106334402; mitochondrial enoyl-[acyl-carrier protein] reductase / trans-2-enoyl-CoA reductase: 106341601.
25) Tetradecanoyl-[acp] + Malonyl-[acyl-carrier protein] <=> 3-Oxohexadecanoyl-[acp]. Tetradecanoyl-[acp] + Malonyl-[acyl-carrier protein] <=> 3-Oxohexadecanoyl-[acp] + CO2 + Acyl-carrier protein (R04968, EC 2.3.1.179). Catalysed by 3-oxoacyl-[acyl-carrier-protein] synthase II: 106296581, 106300866, 106306710, 106318392, 106325611, 106331355, 106343629.
26) 3-Oxohexadecanoyl-[acp] <=> (3R)-3-Hydroxypalmitoyl-[acyl-carrier protein]. (3R)-3-Hydroxypalmitoyl-[acyl-carrier protein] + NADP+ <=> 3-Oxohexadecanoyl-[acp] + NADPH + H+ (R04543, EC 1.1.1.100). Catalysed by 3-oxoacyl-[acyl-carrier protein] reductase: 106292979, 106301735, 106315193, 106329167, 106335188, 106335272, 106339946, 106343818.
27) (3R)-3-Hydroxypalmitoyl-[acyl-carrier protein] <=> trans-Hexadec-2-enoyl-[acp]. (3R)-3-Hydroxypalmitoyl-[acyl-carrier protein] <=> trans-Hexadec-2-enoyl-[acp] + H2O (R04544, EC 4.2.1.59). Catalysed by 3-hydroxyacyl-[acyl-carrier-protein] dehydratase: 106325239, 106331395, 106342522.
28) trans-Hexadec-2-enoyl-[acp] <=> Hexadecanoyl-[acp]. Hexadecanoyl-[acp] + NAD+ <=> trans-Hexadec-2-enoyl-[acp] + NADH + H+ (R04969, EC 1.3.1.9). Catalysed by enoyl-[acyl-carrier protein] reductase I: 106301323, 106334402. Alternatively: Hexadecanoyl-[acp] + NADP+ <=> trans-Hexadec-2-enoyl-[acp] + NADPH + H+ (R04970, EC 1.3.1.10, 1.3.1.-). Catalysed by enoyl-[acyl-carrier protein] reductase I: 106301323, 106334402; mitochondrial enoyl-[acyl-carrier protein] reductase / trans-2-enoyl-CoA reductase: 106341601.

[beta-Oxidation (module M00087, complete in this genome)]
1) Palmitoyl-CoA <=> trans-Hexadec-2-enoyl-CoA. Palmitoyl-CoA + FAD <=> trans-Hexadec-2-enoyl-CoA + FADH2 (R01279, EC 1.3.3.6, 1.3.8.7). Catalysed by acyl-CoA oxidase: 106295278, 106295279, 106308743, 106309090, 106311689, 106318636, 106328342, 106336151, 106342878; acyl-CoA dehydrogenase: 106295467.
2) trans-Hexadec-2-enoyl-CoA <=> (S)-3-Hydroxyhexadecanoyl-CoA. (S)-3-Hydroxyhexadecanoyl-CoA <=> trans-Hexadec-2-enoyl-CoA + H2O (R04738, EC 4.2.1.17). Catalysed by enoyl-CoA hydratase: 106301436; enoyl-CoA hydratase/3-hydroxyacyl-CoA dehydrogenase: 106295945, 106303780, 106304818, 106312132, 106327577, 106335788.
3) (S)-3-Hydroxyhexadecanoyl-CoA <=> 3-Oxopalmitoyl-CoA. (S)-3-Hydroxyhexadecanoyl-CoA + NAD+ <=> 3-Oxopalmitoyl-CoA + NADH + H+ (R04737, EC 1.1.1.211, 1.1.1.35). Catalysed by enoyl-CoA hydratase/3-hydroxyacyl-CoA dehydrogenase: 106295945, 106303780, 106304818, 106312132, 106327577, 106335788.
4) 3-Oxopalmitoyl-CoA <=> Tetradecanoyl-CoA + Acetyl-CoA. Tetradecanoyl-CoA + Acetyl-CoA <=> CoA + 3-Oxopalmitoyl-CoA (R03991, EC 2.3.1.16). Catalysed by acetyl-CoA acyltransferase 1: 106307509, 106327682, 106336485, 106337164, 106342622.
5) Tetradecanoyl-CoA <=> trans-Tetradec-2-enoyl-CoA. Tetradecanoyl-CoA + FAD <=> trans-Tetradec-2-enoyl-CoA + FADH2 (R03990, EC 1.3.3.6, 1.3.8.7). Catalysed by acyl-CoA oxidase: 106295278, 106295279, 106308743, 106309090, 106311689, 106318636, 106328342, 106336151, 106342878; acyl-CoA dehydrogenase: 106295467.
6) trans-Tetradec-2-enoyl-CoA <=> (S)-3-Hydroxytetradecanoyl-CoA. (S)-3-Hydroxytetradecanoyl-CoA <=> trans-Tetradec-2-enoyl-CoA + H2O (R04740, EC 4.2.1.17). Catalysed by enoyl-CoA hydratase: 106301436; enoyl-CoA hydratase/3-hydroxyacyl-CoA dehydrogenase: 106295945, 106303780, 106304818, 106312132, 106327577, 106335788.
7) (S)-3-Hydroxytetradecanoyl-CoA <=> 3-Oxotetradecanoyl-CoA. (S)-3-Hydroxytetradecanoyl-CoA + NAD+ <=> 3-Oxotetradecanoyl-CoA + NADH (R04739, EC 1.1.1.211, 1.1.1.35). Catalysed by enoyl-CoA hydratase/3-hydroxyacyl-CoA dehydrogenase: 106295945, 106303780, 106304818, 106312132, 106327577, 106335788.
8) 3-Oxotetradecanoyl-CoA <=> Lauroyl-CoA + Acetyl-CoA. Lauroyl-CoA + Acetyl-CoA <=> CoA + 3-Oxotetradecanoyl-CoA (R03858, EC 2.3.1.16). Catalysed by acetyl-CoA acyltransferase 1: 106307509, 106327682, 106336485, 106337164, 106342622.
9) Lauroyl-CoA <=> 2-trans-Dodecenoyl-CoA. Lauroyl-CoA + FAD <=> 2-trans-Dodecenoyl-CoA + FADH2 (R03857, EC 1.3.3.6, 1.3.8.7). Catalysed by acyl-CoA oxidase: 106295278, 106295279, 106308743, 106309090, 106311689, 106318636, 106328342, 106336151, 106342878; acyl-CoA dehydrogenase: 106295467.
10) 2-trans-Dodecenoyl-CoA <=> (S)-3-Hydroxydodecanoyl-CoA. (S)-3-Hydroxydodecanoyl-CoA <=> 2-trans-Dodecenoyl-CoA + H2O (R04170, EC 4.2.1.17). Catalysed by enoyl-CoA hydratase: 106301436; enoyl-CoA hydratase/3-hydroxyacyl-CoA dehydrogenase: 106295945, 106303780, 106304818, 106312132, 106327577, 106335788.
11) (S)-3-Hydroxydodecanoyl-CoA <=> 3-Oxododecanoyl-CoA. (S)-3-Hydroxydodecanoyl-CoA + NAD+ <=> 3-Oxododecanoyl-CoA + NADH + H+ (R04741, EC 1.1.1.211, 1.1.1.35). Catalysed by enoyl-CoA hydratase/3-hydroxyacyl-CoA dehydrogenase: 106295945, 106303780, 106304818, 106312132, 106327577, 106335788.
12) 3-Oxododecanoyl-CoA <=> Decanoyl-CoA + Acetyl-CoA. Decanoyl-CoA + Acetyl-CoA <=> CoA + 3-Oxododecanoyl-CoA (R04742, EC 2.3.1.16). Catalysed by acetyl-CoA acyltransferase 1: 106307509, 106327682, 106336485, 106337164, 106342622.
13) Decanoyl-CoA <=> trans-Dec-2-enoyl-CoA. Decanoyl-CoA + FAD <=> trans-Dec-2-enoyl-CoA + FADH2 (R04754, EC 1.3.3.6, 1.3.8.7). Catalysed by acyl-CoA oxidase: 106295278, 106295279, 106308743, 106309090, 106311689, 106318636, 106328342, 106336151, 106342878; acyl-CoA dehydrogenase: 106295467.
14) trans-Dec-2-enoyl-CoA <=> (S)-Hydroxydecanoyl-CoA. (S)-Hydroxydecanoyl-CoA <=> trans-Dec-2-enoyl-CoA + H2O (R04744, EC 4.2.1.17). Catalysed by enoyl-CoA hydratase: 106301436; enoyl-CoA hydratase/3-hydroxyacyl-CoA dehydrogenase: 106295945, 106303780, 106304818, 106312132, 106327577, 106335788.
15) (S)-Hydroxydecanoyl-CoA <=> 3-Oxodecanoyl-CoA. (S)-Hydroxydecanoyl-CoA + NAD+ <=> 3-Oxodecanoyl-CoA + NADH + H+ (R04743, EC 1.1.1.211, 1.1.1.35). Catalysed by enoyl-CoA hydratase/3-hydroxyacyl-CoA dehydrogenase: 106295945, 106303780, 106304818, 106312132, 106327577, 106335788.
16) 3-Oxodecanoyl-CoA <=> Octanoyl-CoA + Acetyl-CoA. Octanoyl-CoA + Acetyl-CoA <=> CoA + 3-Oxodecanoyl-CoA (R03778, EC 2.3.1.16). Catalysed by acetyl-CoA acyltransferase 1: 106307509, 106327682, 106336485, 106337164, 106342622.
17) Octanoyl-CoA <=> trans-Oct-2-enoyl-CoA. Octanoyl-CoA + FAD <=> trans-Oct-2-enoyl-CoA + FADH2 (R03777, EC 1.3.3.6, 1.3.8.7). Catalysed by acyl-CoA oxidase: 106295278, 106295279, 106308743, 106309090, 106311689, 106318636, 106328342, 106336151, 106342878; acyl-CoA dehydrogenase: 106295467.
18) trans-Oct-2-enoyl-CoA <=> (S)-3-Hydroxyoctanoyl-CoA. (S)-3-Hydroxyoctanoyl-CoA <=> trans-Oct-2-enoyl-CoA + H2O (R04746, EC 4.2.1.17). Catalysed by enoyl-CoA hydratase: 106301436; enoyl-CoA hydratase/3-hydroxyacyl-CoA dehydrogenase: 106295945, 106303780, 106304818, 106312132, 106327577, 106335788.
19) (S)-3-Hydroxyoctanoyl-CoA <=> 3-Oxooctanoyl-CoA. (S)-3-Hydroxyoctanoyl-CoA + NAD+ <=> 3-Oxooctanoyl-CoA + NADH + H+ (R04745, EC 1.1.1.211, 1.1.1.35). Catalysed by enoyl-CoA hydratase/3-hydroxyacyl-CoA dehydrogenase: 106295945, 106303780, 106304818, 106312132, 106327577, 106335788.
20) 3-Oxooctanoyl-CoA <=> Hexanoyl-CoA + Acetyl-CoA. Hexanoyl-CoA + Acetyl-CoA <=> CoA + 3-Oxooctanoyl-CoA (R04747, EC 2.3.1.16). Catalysed by acetyl-CoA acyltransferase 1: 106307509, 106327682, 106336485, 106337164, 106342622.
21) Hexanoyl-CoA <=> trans-Hex-2-enoyl-CoA. Hexanoyl-CoA + FAD <=> trans-Hex-2-enoyl-CoA + FADH2 (R04751, EC 1.3.3.6, 1.3.8.7). Catalysed by acyl-CoA oxidase: 106295278, 106295279, 106308743, 106309090, 106311689, 106318636, 106328342, 106336151, 106342878; acyl-CoA dehydrogenase: 106295467.
22) trans-Hex-2-enoyl-CoA <=> (S)-Hydroxyhexanoyl-CoA. (S)-Hydroxyhexanoyl-CoA <=> trans-Hex-2-enoyl-CoA + H2O (R04749, EC 4.2.1.17). Catalysed by enoyl-CoA hydratase: 106301436; enoyl-CoA hydratase/3-hydroxyacyl-CoA dehydrogenase: 106295945, 106303780, 106304818, 106312132, 106327577, 106335788.
23) (S)-Hydroxyhexanoyl-CoA <=> 3-Oxohexanoyl-CoA. (S)-Hydroxyhexanoyl-CoA + NAD+ <=> 3-Oxohexanoyl-CoA + NADH + H+ (R04748, EC 1.1.1.211, 1.1.1.35). Catalysed by enoyl-CoA hydratase/3-hydroxyacyl-CoA dehydrogenase: 106295945, 106303780, 106304818, 106312132, 106327577, 106335788.
24) 3-Oxohexanoyl-CoA <=> Butanoyl-CoA + Acetyl-CoA. Acetyl-CoA + Butanoyl-CoA <=> CoA + 3-Oxohexanoyl-CoA (R01177, EC 2.3.1.16, 2.3.1.9). Catalysed by acetyl-CoA C-acetyltransferase: 106306673, 106313526, 106317871; acetyl-CoA acyltransferase 1: 106307509, 106327682, 106336485, 106337164, 106342622.
25) Butanoyl-CoA <=> Crotonoyl-CoA. Butanoyl-CoA + FAD <=> FADH2 + Crotonoyl-CoA (R01175, EC 1.3.3.6, 1.3.8.7). Catalysed by acyl-CoA oxidase: 106295278, 106295279, 106308743, 106309090, 106311689, 106318636, 106328342, 106336151, 106342878; acyl-CoA dehydrogenase: 106295467.
26) Crotonoyl-CoA <=> (S)-3-Hydroxybutanoyl-CoA. (S)-3-Hydroxybutanoyl-CoA <=> Crotonoyl-CoA + H2O (R03026, EC 4.2.1.17). Catalysed by enoyl-CoA hydratase: 106301436; enoyl-CoA hydratase/3-hydroxyacyl-CoA dehydrogenase: 106295945, 106303780, 106304818, 106312132, 106327577, 106335788.
27) (S)-3-Hydroxybutanoyl-CoA <=> Acetoacetyl-CoA. (S)-3-Hydroxybutanoyl-CoA + NAD+ <=> Acetoacetyl-CoA + NADH + H+ (R01975, EC 1.1.1.35). Catalysed by enoyl-CoA hydratase/3-hydroxyacyl-CoA dehydrogenase: 106295945, 106303780, 106304818, 106312132, 106327577, 106335788.
28) Acetoacetyl-CoA <=> Acetyl-CoA. 2 Acetyl-CoA <=> CoA + Acetoacetyl-CoA (R00238, EC 2.3.1.16, 2.3.1.9). Catalysed by acetyl-CoA C-acetyltransferase: 106306673, 106313526, 106317871; acetyl-CoA acyltransferase 1: 106307509, 106327682, 106336485, 106337164, 106342622.

[Phytosterol biosynthesis, squalene 2,3-epoxide => campesterol/sitosterol (module M00917, complete in this genome)]
1) (S)-2,3-Epoxysqualene <=> Cycloartenol (R03200, EC 5.4.99.8). Catalysed by cycloartenol synthase: 106301642, 106335940.
2) Cycloartenol <=> 24-Methylidenecycloartanol. Cycloartenol + S-Adenosyl-L-methionine <=> 24-Methylidenecycloartanol + S-Adenosyl-L-homocysteine (R07481, EC 2.1.1.41). Catalysed by sterol 24-C-methyltransferase: 106322658, 106329263.
3) 24-Methylidenecycloartanol <=> 3beta-Hydroxy-4beta,14alpha-dimethyl-9beta,19-cyclo-5alpha-ergost-24(24(1))-en-4alpha-carboxylate. 24-Methylidenecycloartanol + 6 Ferrocytochrome b5 + 3 Oxygen + 6 H+ <=> 3beta-Hydroxy-4beta,14alpha-dimethyl-9beta,19-cyclo-5alpha-ergost-24(24(1))-en-4alpha-carboxylate + 6 Ferricytochrome b5 + 4 H2O (R12377, EC 1.14.18.10). Catalysed by plant 4,4-dimethylsterol C-4alpha-methyl-monooxygenase: 106323132, 106323529, 106326927.
4) 3beta-Hydroxy-4beta,14alpha-dimethyl-9beta,19-cyclo-5alpha-ergost-24(24(1))-en-4alpha-carboxylate <=> Cycloeucalenone. 3beta-Hydroxy-4beta,14alpha-dimethyl-9beta,19-cyclo-5alpha-ergost-24(24(1))-en-4alpha-carboxylate + NAD+ <=> Cycloeucalenone + NADH + CO2 + H+ (R12371, EC 1.1.1.418). Catalysed by plant 3beta-hydroxysteroid-4alpha-carboxylate 3-dehydrogenase: 106296378, 106307642, 106308495, 106341839.
5) Cycloeucalenone <=> Cycloeucalenol. Reaction R12399. No gene is listed for this step.
6) Cycloeucalenol <=> Obtusifoliol (R03775, EC 5.5.1.9). Catalysed by cycloeucalenol cycloisomerase: 106311073, 106334665.
7) Obtusifoliol <=> 4alpha-Methyl-5alpha-ergosta-8,14,24(28)-trien-3beta-ol. Obtusifoliol + 3 [Reduced NADPH---hemoprotein reductase] + 3 Oxygen <=> 4alpha-Methyl-5alpha-ergosta-8,14,24(28)-trien-3beta-ol + Formate + 3 [Oxidized NADPH---hemoprotein reductase] + 4 H2O (R05731, EC 1.14.14.154). Catalysed by sterol 14alpha-demethylase: 106295599, 106308893, 106311516, 106320657, 106328416.
8) 4alpha-Methyl-5alpha-ergosta-8,14,24(28)-trien-3beta-ol <=> 4alpha-Methylfecosterol. 4alpha-Methyl-5alpha-ergosta-8,14,24(28)-trien-3beta-ol + NADPH + H+ <=> 4alpha-Methylfecosterol + NADP+ (R07483, EC 1.3.1.70). Catalysed by Delta14-sterol reductase: 106298354, 106339961.
9) 4alpha-Methylfecosterol <=> 24-Methylenelophenol (R07484, EC 5.3.3.5). Catalysed by cholestenol Delta-isomerase: 106306597.
10) 24-Methylenelophenol <=> 24-Ethylidenelophenol. S-Adenosyl-L-methionine + 24-Methylenelophenol <=> S-Adenosyl-L-homocysteine + 24-Ethylidenelophenol (R05776, EC 2.1.1.143). Catalysed by 24-methylenesterol C-methyltransferase: 106294968, 106294969, 106301097, 106321642.
11) 24-Ethylidenelophenol <=> 4alpha-Carboxy-stigmasta-7,24(24(1))-dien-3beta-ol. 24-Ethylidenelophenol + 6 Ferrocytochrome b5 + 3 Oxygen + 6 H+ <=> 4alpha-Carboxy-stigmasta-7,24(24(1))-dien-3beta-ol + 6 Ferricytochrome b5 + 4 H2O (R12379, EC 1.14.18.11). Catalysed by plant 4alpha-monomethylsterol monooxygenase: 106307917, 106310476, 106336604, 106344016.
12) 4alpha-Carboxy-stigmasta-7,24(24(1))-dien-3beta-ol <=> Avenastenone. 4alpha-Carboxy-stigmasta-7,24(24(1))-dien-3beta-ol + NAD+ <=> Avenastenone + NADH + CO2 + H+ (R12376, EC 1.1.1.418). Catalysed by plant 3beta-hydroxysteroid-4alpha-carboxylate 3-dehydrogenase: 106296378, 106307642, 106308495, 106341839.
13) Avenastenone <=> Delta7-Avenasterol. Reaction R12401. No gene is listed for this step.
14) Delta7-Avenasterol <=> 5-Dehydroavenasterol. Delta7-Avenasterol + 2 Ferrocytochrome b5 + Oxygen + 2 H+ <=> 5-Dehydroavenasterol + 2 Ferricytochrome b5 + 2 H2O (R07486, EC 1.14.19.20). Catalysed by Delta7-sterol 5-desaturase: 106295553, 106299027, 106329479, 106329480, 106329481, 106342761.
15) 5-Dehydroavenasterol <=> Isofucosterol (R07487, EC 1.3.1.21). Catalysed by 7-dehydrocholesterol reductase: 106328352.
16) Isofucosterol <=> beta-Sitosterol. Isofucosterol + NADPH + H+ <=> beta-Sitosterol + NADP+ (R07488, EC 1.3.1.-). Catalysed by Delta24-sterol reductase: 106295235, 106299900, 106315109.
17) From the product of step 9: 24-Methylenelophenol <=> 3beta-Hydroxyergosta-7,24(24(1))-dien-4alpha-carboxylate. 24-Methylenelophenol + 6 Ferrocytochrome b5 + 3 Oxygen + 6 H+ <=> 3beta-Hydroxyergosta-7,24(24(1))-dien-4alpha-carboxylate + 6 Ferricytochrome b5 + 4 H2O (R12378, EC 1.14.18.11). Catalysed by plant 4alpha-monomethylsterol monooxygenase: 106307917, 106310476, 106336604, 106344016.
18) 3beta-Hydroxyergosta-7,24(24(1))-dien-4alpha-carboxylate <=> Episterone. 3beta-Hydroxyergosta-7,24(24(1))-dien-4alpha-carboxylate + NAD+ <=> Episterone + NADH + CO2 + H+ (R12375, EC 1.1.1.418). Catalysed by plant 3beta-hydroxysteroid-4alpha-carboxylate 3-dehydrogenase: 106296378, 106307642, 106308495, 106341839.
19) Episterone <=> Episterol. Reaction R12400. No gene is listed for this step.
20) Episterol <=> 5-Dehydroepisterol. Episterol + 2 Ferrocytochrome b5 + Oxygen + 2 H+ <=> 5-Dehydroepisterol + 2 Ferricytochrome b5 + 2 H2O (R07491, EC 1.14.19.20). Catalysed by Delta7-sterol 5-desaturase: 106295553, 106299027, 106329479, 106329480, 106329481, 106342761.
21) 5-Dehydroepisterol <=> 24-Methylenecholesterol (R07492, EC 1.3.1.21). Catalysed by 7-dehydrocholesterol reductase: 106328352.
22) 24-Methylenecholesterol <=> Campesterol. 24-Methylenecholesterol + NADPH + H+ <=> Campesterol + NADP+ (R07493, EC 1.3.1.-). Catalysed by Delta24-sterol reductase: 106295235, 106299900, 106315109.

[Jasmonic acid biosynthesis (module M00113, complete in this genome)]
1) (9Z,12Z,15Z)-Octadecatrienoic acid <=> 13(S)-HPOT. (9Z,12Z,15Z)-Octadecatrienoic acid + Oxygen <=> 13(S)-HPOT (R07869, EC 1.13.11.12). Catalysed by lipoxygenase: 106300136, 106300336, 106300607, 106311934, 106312730, 106320988, 106321032, 106322048, 106327154, 106327768.
2) 13(S)-HPOT <=> (9Z,15Z)-(13S)-12,13-Epoxyoctadeca-9,11,15-trienoic acid. 13(S)-HPOT <=> (9Z,15Z)-(13S)-12,13-Epoxyoctadeca-9,11,15-trienoic acid + H2O (R07863, EC 4.2.1.92). Catalysed by hydroperoxide dehydratase: 106327419.
3) (9Z,15Z)-(13S)-12,13-Epoxyoctadeca-9,11,15-trienoic acid <=> (9S,13S,15Z)-12-Oxophyto-10,15-dienoate (R03402, EC 5.3.99.6). Catalysed by allene oxide cyclase: 106304493, 106305039, 106312059, 106313826, 106316858.
4) (9S,13S,15Z)-12-Oxophyto-10,15-dienoate <=> (9S,13S,15Z)-12-Oxo-10,11-dihydrophyto-15-enoate. (9S,13S,15Z)-12-Oxo-10,11-dihydrophyto-15-enoate + NADP+ <=> (9S,13S,15Z)-12-Oxophyto-10,15-dienoate + NADPH + H+ (R03401, EC 1.3.1.42). Catalysed by 12-oxophytodienoic acid reductase: 106308330, 106310658, 106317928, 106326848, 106334400.
5) (9S,13S,15Z)-12-Oxo-10,11-dihydrophyto-15-enoate <=> OPC8-CoA. Reaction R07887. No gene is listed for this step.
6) OPC8-CoA <=> trans-2-Enoyl-OPC8-CoA. OPC8-CoA + FAD <=> trans-2-Enoyl-OPC8-CoA + FADH2 (R07888, EC 1.3.3.6). Catalysed by acyl-CoA oxidase: 106295278, 106295279, 106308743, 106309090, 106311689, 106318636, 106328342, 106336151, 106342878.
7) trans-2-Enoyl-OPC8-CoA => 3-Oxo-OPC8-CoA. 3-Hydroxy-OPC8-CoA <=> trans-2-Enoyl-OPC8-CoA + H2O (R07889, EC 4.2.1.17). Catalysed by enoyl-CoA hydratase/3-hydroxyacyl-CoA dehydrogenase: 106295945, 106303780, 106304818, 106312132, 106327577, 106335788. Alternatively: 3-Hydroxy-OPC8-CoA + NAD+ <=> 3-Oxo-OPC8-CoA + NADH + H+ (R07890, EC 1.1.1.211, 1.1.1.35). Catalysed by enoyl-CoA hydratase/3-hydroxyacyl-CoA dehydrogenase: 106295945, 106303780, 106304818, 106312132, 106327577, 106335788.
8) 3-Oxo-OPC8-CoA <=> OPC6-CoA. OPC6-CoA + Acetyl-CoA <=> CoA + 3-Oxo-OPC8-CoA (R07891, EC 2.3.1.16). Catalysed by acetyl-CoA acyltransferase 1: 106307509, 106327682, 106336485, 106337164, 106342622.
9) OPC6-CoA <=> trans-2-Enoyl-OPC6-CoA. OPC6-CoA + FAD <=> trans-2-Enoyl-OPC6-CoA + FADH2 (R07892, EC 1.3.3.6). Catalysed by acyl-CoA oxidase: 106295278, 106295279, 106308743, 106309090, 106311689, 106318636, 106328342, 106336151, 106342878.
10) trans-2-Enoyl-OPC6-CoA => 3-Oxo-OPC6-CoA. 3-Hydroxy-OPC6-CoA <=> trans-2-Enoyl-OPC6-CoA + H2O (R07893, EC 4.2.1.17). Catalysed by enoyl-CoA hydratase/3-hydroxyacyl-CoA dehydrogenase: 106295945, 106303780, 106304818, 106312132, 106327577, 106335788. Alternatively: 3-Hydroxy-OPC6-CoA + NAD+ <=> 3-Oxo-OPC6-CoA + NADH + H+ (R07894, EC 1.1.1.211, 1.1.1.35). Catalysed by enoyl-CoA hydratase/3-hydroxyacyl-CoA dehydrogenase: 106295945, 106303780, 106304818, 106312132, 106327577, 106335788.
11) 3-Oxo-OPC6-CoA <=> OPC4-CoA. OPC4-CoA + Acetyl-CoA <=> CoA + 3-Oxo-OPC6-CoA (R07895, EC 2.3.1.16). Catalysed by acetyl-CoA acyltransferase 1: 106307509, 106327682, 106336485, 106337164, 106342622.
12) OPC4-CoA <=> trans-2-Enoyl-OPC4-CoA. OPC4-CoA + FAD <=> trans-2-Enoyl-OPC4-CoA + FADH2 (R07896, EC 1.3.3.6). Catalysed by acyl-CoA oxidase: 106295278, 106295279, 106308743, 106309090, 106311689, 106318636, 106328342, 106336151, 106342878.
13) trans-2-Enoyl-OPC4-CoA => 3-Oxo-OPC4-CoA. 3-Hydroxy-OPC4-CoA <=> trans-2-Enoyl-OPC4-CoA + H2O (R07897, EC 4.2.1.17). Catalysed by enoyl-CoA hydratase/3-hydroxyacyl-CoA dehydrogenase: 106295945, 106303780, 106304818, 106312132, 106327577, 106335788. Alternatively: 3-Hydroxy-OPC4-CoA + NAD+ <=> 3-Oxo-OPC4-CoA + NADH + H+ (R07898, EC 1.1.1.211, 1.1.1.35). Catalysed by enoyl-CoA hydratase/3-hydroxyacyl-CoA dehydrogenase: 106295945, 106303780, 106304818, 106312132, 106327577, 106335788.
14) 3-Oxo-OPC4-CoA <=> (+)-7-Isojasmonic acid CoA. (+)-7-Isojasmonic acid CoA + Acetyl-CoA <=> CoA + 3-Oxo-OPC4-CoA (R07899, EC 2.3.1.16). Catalysed by acetyl-CoA acyltransferase 1: 106307509, 106327682, 106336485, 106337164, 106342622.
15) (+)-7-Isojasmonic acid CoA <=> (+)-7-Isojasmonic acid. Reaction R07902. No gene is listed for this step.

[N-glycan precursor biosynthesis (module M00055, complete in this genome)]
1) Dolichyl phosphate <=> N-Acetyl-D-glucosaminyldiphosphodolichol. UDP-N-acetyl-alpha-D-glucosamine + Dolichyl phosphate <=> UMP + N-Acetyl-D-glucosaminyldiphosphodolichol (R05969, EC 2.7.8.15). Catalysed by UDP-N-acetylglucosamine--dolichyl-phosphate N-acetylglucosaminephosphotransferase: 106308033, 106336757, 106339467.
2) N-Acetyl-D-glucosaminyldiphosphodolichol <=> N,N'-Chitobiosyldiphosphodolichol. UDP-N-acetyl-D-glucosamine + N-Acetyl-D-glucosaminyldiphosphodolichol <=> UDP + N,N'-Chitobiosyldiphosphodolichol (R05970, EC 2.4.1.141). Catalysed by beta-1,4-N-acetylglucosaminyltransferase: 106308811; beta-1,4-N-acetylglucosaminyltransferase: 106301241, 106321822.
3) N,N'-Chitobiosyldiphosphodolichol <=> (GlcNAc)2 (Man)1 (PP-Dol)1. GDP-D-mannose + N,N'-Chitobiosyldiphosphodolichol <=> GDP + G00003 (R05972, EC 2.4.1.142). Catalysed by beta-1,4-mannosyltransferase: 106295497, 106311945.
